One subsystem of Gut microbiome atlas model msp_0275, a genome-scale metabolic model of Prevotella stercorea (metagenomic species pangenome msp_0275): 5 reactions.
The model file names no subsystems; reactions are grouped by the subsystem or pathway that their identifiers have in BiGG, VMH, KEGG or MetaCyc, so a group may be only a fragment of its pathway.

- H2O + Chloroacetic acid ⇌ H+ + Cl- + Glycolate in the cytosol. Chloroacetic acid halidohydrolase (EC 3.8.1.2, 3.8.1.3), no gene assigned.
- H2O + 1,3,4,6-Tetrachloro-1,4-cyclohexadiene ⇌ H+ + Cl- + 2,4,5-Trichloro-2,5-cyclohexadiene-1-ol in the cytosol. 1,3,4,6-Tetrachloro-1,4-cyclohexadiene chlorohydrolase (EC 3.8.1.5), no gene assigned.
- H2O + 2,4,5-Trichloro-2,5-cyclohexadiene-1-ol ⇌ H+ + Cl- + 2,5-Dichloro-2,5-cyclohexadiene-1,4-diol in the cytosol. rxn03671 (EC 3.8.1.5), no gene assigned.
- H2O + beta-BHC ⇌ H+ + Cl- + beta-2,3,4,5,6-Pentachlorocyclohexanol in the cytosol. beta-hexachlorocyclohexane halidohydrolase (EC 3.8.1.5), no gene assigned.
- H2O + beta-2,3,4,5,6-Pentachlorocyclohexanol ⇌ H+ + Cl- + beta-2,3,5,6-Tetrachloro-1,4-cyclohexanediol in the cytosol. beta-2,3,4,5,6-Pentachlorocyclohexanol halidohydrolase (EC 3.8.1.5), no gene assigned.

Subsystem: Chlorocyclohexane and chlorobenzene degradation